Butanoate metabolism in Saccharomyces cerevisiae S288C
Subsystem of Model Exported from COBRA Toolbox (hongzhonglu/yeast_GEM_multi_omics_analysis), a genome-scale metabolic model of Saccharomyces cerevisiae S288C. It holds 6 reactions and 5 genes.

- (R,R)-2,3-butanediol + NAD ⇌ (R)-acetoin + H+ + NADH in the cytoplasm. (R,R)-butanediol dehydrogenase, encoded by BDH1.
- 2 acetaldehyde → (R)-acetoin in the cytoplasm. acetaldehyde condensation, encoded by PDC6 or PDC1 or PDC5.
- H+ + NADH + diacetyl → (R)-acetoin + NAD in the cytoplasm. (R)-Acetoin:NAD+ oxidoreductase, encoded by BDH2. added after new annotation (PR #142) | rxnDirection curated (PR #227)
- NAD + (R)-acetoin ⇌ H+ + diacetyl + NADH in the cytoplasm. Probable diacetyl reductase [(R)-acetoin forming] 2 (EC 1.1.1.303), encoded by BDH2. added after new annotation (PR #142)
- ATP + CoA + acetoacetate → acetoacetyl-CoA + AMP + diphosphate in the cytoplasm. Acetoacetate:CoA ligase (AMP-forming), no gene assigned.
- NAD + meso-2,3-butanediol ⇌ H+ + NADH + acetoin in the cytoplasm. meso-2,3-butanediol dehydrogenase, encoded by BDH2 or BDH1. New rxns from databases curation (PR #304)